L-carnitine degradation III in an organism or community that the file does not name
Subsystem of GCA_000165735.1 (dienerlab/2026_strain_course), a genome-scale metabolic model of an organism or community that the file does not name. It holds 4 reactions and 5 genes.

1. (S)-malate:NAD+ oxidoreductase (decarboxylating) (rxn00159_c0), EC 1.1.1.38
   NAD + L-Malate -> CO2 + Pyruvate + NADH  (cytosol)
   Genes: GL538208_1_234

2. oxaloacetate carboxy-lyase (pyruvate-forming) (rxn00162_c0), EC 1.1.1.38
   H+ + Oxaloacetate -> CO2 + Pyruvate  (cytosol)
   Genes: GL538187_1_23 or GL538208_1_234 or GL538208_1_438 or GL538209_1_6

3. Acetaldehyde:NADP+ oxidoreductase (rxn00507_c0), EC 1.2.1.4
   H2O + NADP + Acetaldehyde -> 2 H+ + NADPH + Acetate  (cytosol)
   Genes: GL538212_1_34

4. 6-Oxohexanoate:NADP oxidoreductase (rxn03455_c0), EC 1.2.1.4
   H2O + NADP + 6-Oxohexanoate <-> 2 H+ + NADPH + Adipate  (cytosol)
   Genes: GL538212_1_34